Shewanella_oneidensis_MR-1_SEED_model (yw595/SEED): Citrate cycle (TCA cycle)
Organism: Shewanella oneidensis
5 reactions and 5 genes.
The model file names no subsystems; reactions are grouped by the subsystem or pathway that their identifiers have in BiGG, VMH, KEGG or MetaCyc, so a group may be only a fragment of its pathway.

- L-Malate ⇌ H2O + Fumarate in the cytosol. (S)-Malate hydro-lyase (EC 4.2.1.2), encoded by peg.1986.
- NAD + Isocitrate → NADH + CO2 + 2-Oxoglutarate in the cytosol. Isocitrate:NAD+ oxidoreductase (decarboxylating) (EC 1.1.1.41), encoded by peg.1389.
- NAD + L-Malate ⇌ NADH + Oxaloacetate + H+ in the cytosol. (S)-malate:NAD+ oxidoreductase (EC 1.1.1.299, 1.1.1.37), encoded by peg.699.
- H2O + Acetyl-CoA + Oxaloacetate → CoA + H+ + Citrate in the cytosol. Citrate oxaloacetate-lyase ((pro-3S)-CH2COO- -> acetyl-CoA) (EC 2.3.3.3), encoded by peg.1727.
- ATP + CoA + Succinate ⇌ ADP + Phosphate + Succinyl-CoA in the cytosol. Succinate:CoA ligase (ADP-forming) (EC 6.2.1.5), encoded by peg.1734andpeg.1735.

Genes: peg.1727, peg.1986, peg.1389, peg.699, peg.1734andpeg.1735